One subsystem of AGORA2 Staphylococcus aureus M0999, a genome-scale metabolic model of Staphylococcus aureus M0999, version 2.01: 22 reactions and 23 genes.

1. aspartate kinase, irreversible
   L-aspartate + ATP => 4-Phospho-L-aspartate + ADP  (cytosol)
   Genes: 1158706.3.1240.peg or 1158706.3.1305.peg

2. aspartate-semialdehyde dehydrogenase, EC 1.2.1.11
   L-Aspartate 4-semialdehyde + NADP+ + phosphate <=> 4-Phospho-L-aspartate + H+ + NADPH  (cytosol)
   Genes: 1158706.3.1306_2.peg

3. choline dehydrogenase, EC 1.1.1.-, 1.1.1.1
   Choline + NAD+ => betaine aldehyde + H+ + NADH  (cytosol)
   Genes: U3Y_RS16690

4. betaine-aldehyde dehydrogenase, EC 1.2.1.8
   betaine aldehyde + H2O + NAD+ => glycine betaine + 2 H+ + NADH  (cytosol)
   Genes: U3Y_RS16695

5. betaine-aldehyde dehydrogenase, EC 1.2.1.8
   betaine aldehyde + H2O + NADP+ => glycine betaine + 2 H+ + NADPH  (cytosol)
   Genes: U3Y_RS16695

6. glycerate dehydrogenase, EC 1.1.1.29
   H+ + 3-hydroxypyruvate + NADH <=> D-glycerate + NAD+  (cytosol)
   Genes: U3Y_RS15180 or U3Y_RS08260

7. Glycerate dehydrogenase (NADP), EC 1.1.1.79, 1.1.1.81
   H+ + 3-hydroxypyruvate + NADPH <=> D-glycerate + NADP+  (cytosol)
   Genes: U3Y_RS15180 or U3Y_RS08260

8. homoserine dehydrogenase (NADH), EC 1.1.1.3
   L-homoserine + NAD+ <=> L-Aspartate 4-semialdehyde + H+ + NADH  (cytosol)
   Genes: 1158706.3.1241.peg

9. homoserine dehydrogenase (NADPH), EC 1.1.1.3
   L-homoserine + NADP+ <=> L-Aspartate 4-semialdehyde + H+ + NADPH  (cytosol)
   Genes: 1158706.3.1241.peg

10. homoserine kinase, EC 2.7.1.39
   ATP + L-homoserine => ADP + H+ + O-phosphonato-L-homoserine(2-)  (cytosol)
   Genes: 1158706.3.1243_6.peg

11. Threonine Synthase, EC 4.2.3.1
   H2O + O-phosphonato-L-homoserine(2-) => phosphate + L-threonine  (cytosol)
   Genes: 1158706.3.1242.peg

12. Threonine aldolase
   L-threonine => Acetaldehyde + Glycine  (cytosol)
   Genes: 1158706.3.1229.peg

13. glycine-cleavage complex, EC 1.4.4.2
   Glycine + H+ + Lipoylprotein => S-Aminomethyldihydrolipoylprotein + CO2  (cytosol)
   Genes: U3Y_RS11240 or U3Y_RS11245

14. glycine cleavage complex, EC 2.1.2.10
   S-Aminomethyldihydrolipoylprotein + 5,6,7,8-Tetrahydrofolate => Dihydrolipolprotein + 5,10-Methylenetetrahydrofolate + Ammonium  (cytosol)
   Genes: U3Y_RS07790 and U3Y_RS11250

15. glycine-cleavage complex, EC 1.8.1.4
   Dihydrolipolprotein + NAD+ => H+ + Lipoylprotein + NADH  (cytosol)
   Genes: (U3Y_RS07790 and unknown gene) or (U3Y_RS11240 and U3Y_RS07790 and U3Y_RS11245)

16. Glycine Hydroxymethyltransferase, Reversible, EC 2.1.2.1
   L-serine + 5,6,7,8-Tetrahydrofolate <=> Glycine + H2O + 5,10-Methylenetetrahydrofolate  (cytosol)
   Genes: 1158706.3.2026.peg

17. glycine C-acetyltransferase irreversible
   Acetyl-CoA + Glycine => L-2-amino-3-oxobutanoic acid + CoA  (cytosol)
   Genes: 1158706.3.492_4.peg

18. L-threonine dehydrogenase, EC 1.1.1.103
   NAD+ + L-threonine => L-2-amino-3-oxobutanoic acid + H+ + NADH  (cytosol)
   Genes: 1158706.3.495.peg

19. L-Threonine Deaminase, EC 4.3.1.19
   L-threonine => 2-Oxobutanoate + Ammonium  (cytosol)
   Genes: 1158706.3.1348_2.peg or 1158706.3.1975_3.peg

20. 3-Phospho-D-glycerateNAD+ 2-oxidoreductase, EC 1.1.1.95
   3-Phospho-D-glycerate + NAD+ <=> 3-phosphonatooxypyruvate(3-) + H+ + NADH  (cytosol)
   Genes: U3Y_RS12155

21. Phosphoserine Transaminase, EC 2.6.1.52
   3-phosphonatooxypyruvate(3-) + L-glutamate => 2-Oxoglutarate + O-Phospho-L-serine  (cytosol)
   Genes: 1158706.3.1633_3.peg

22. Phosphoserine Phosphatase (L-Serine), EC 3.1.3.3
   H2O + O-Phospho-L-serine => phosphate + L-serine  (cytosol)
   Genes: 1158706.3.1635_4.peg

Subsystem: Glycine, serine, alanine, and threonine metabolism